One subsystem of L_sakei_subsp_sakei (behzadk/ParaGEM), a genome-scale metabolic model of an organism or community that the file does not name: 5 reactions and 6 genes.
The model file names no subsystems; reactions are grouped by the subsystem or pathway that their identifiers have in BiGG, VMH, KEGG or MetaCyc, so a group may be only a fragment of its pathway.

1. Alanine racemase, EC 5.1.1.1
   L-Alanine <=> D-Alanine  (cytosol)
   Genes: KRK70667_1

2. L-alanine transaminase, EC 2.6.1.2
   2-Oxoglutarate + L-Alanine <=> L-Glutamate + Pyruvate  (cytosol)
   Genes: KRK70284_1

3. Aspartate transaminase, EC 2.6.1.1
   2-Oxoglutarate + L-Aspartate <=> L-Glutamate + Oxaloacetate  (cytosol)
   Genes: KRK70284_1

4. L-asparaginase, EC 3.5.1.38
   L-Asparagine + H2O => L-Aspartate + Ammonium  (cytosol)
   Genes: KRK69871_1 or KRK70742_1

5. Asparagine synthase (glutamine-hydrolysing), EC 6.3.5.4
   L-Aspartate + ATP + L-Glutamine + H2O => AMP + L-Asparagine + L-Glutamate + H+ + Diphosphate  (cytosol)
   Genes: KRK71973_1 or KRK71996_1

Subsystem: Alanine and Aspartate Metabolism